Sphingolipid metabolism in Clostridium botulinum Ba4 str. 657
Subsystem of 515621.3 (emmamglass/PATHGENN), a genome-scale metabolic model of Clostridium botulinum Ba4 str. 657. It holds 4 reactions and 4 genes.
The model file names no subsystems; reactions are grouped by the subsystem or pathway that their identifiers have in BiGG, VMH, KEGG or MetaCyc, so a group may be only a fragment of its pathway.
Identifiers like vir:X953_15095 are KEGG genes, often of other species, which seem to stand in for this genome's matching genes.

1. Sulfatide sulfohydrolase, EC 3.1.6.1, 3.1.6.8
   Sulfatide + H2O ⇌ Cerebroside + Sulfate + H+  (cytosol)
   Genes: vir:X953_15095

2. Acylneuraminyl hydrolase, EC 3.2.1.18
   Cerebroside + 5-acetamido-3,5-dideoxy-D-glycero-beta-D-galacto-non-2-ulopyranosonate ⇌ GM4 + H2O  (cytosol)
   Genes: nso:NIASO_10815

3. Sphingomyelin cholinephosphohydrolase, EC 3.1.4.12
   Sphingomyelin + H2O ⇌ Ceramide + Phosphocholine + H+  (cytosol)
   Genes: lic:LIC_12631

4. D-Glucosyl-N-acylsphingosine glucohydrolase, EC 3.2.1.45
   Glucocerebroside + H2O ⇌ Ceramide + ALPHA-D-GLUCOSE  (cytosol)
   Genes: cbi:CLJ_B1240